29385.324 (emmamglass/PATHGENN): Glutathione metabolism
Organism: Staphylococcus saprophyticus
8 reactions and 9 genes.
The model file names no subsystems; reactions are grouped by the subsystem or pathway that their identifiers have in BiGG, VMH, KEGG or MetaCyc, so a group may be only a fragment of its pathway.
Identifiers like ssp:SSP1072 are KEGG genes, often of other species, which seem to stand in for this genome's matching genes.

1. Isocitrate Dehydrogenase (Nadp+) (rxn33806_c), EC 1.1.1.42
   NADP + Isocitrate -> NADPH + CO2 + 2-Oxoglutarate  (cytosol)
   Genes: ssp:SSP1072

2. (5-Glutamyl)-peptide:amino-acid 5-glutamyltransferase (rxn11997_c), EC 2.3.2.2
   R-S-Glutathione + H2O <-> R-S-Cysteinylglycine + L-Glutamate  (cytosol)
   Genes: ssp:SSP0352 or aaz:ADJ80_06640

3. Glutathione Gamma-Glutamylaminopeptidase (rxn33431_c), EC 2.3.2.2, 3.4.19.13
   H2O + GSH <-> L-Glutamate + Cys-Gly  (cytosol)
   Genes: ssp:SSP0352 or aaz:ADJ80_06640

4. L-cysteinylglycine dipeptidase (rxn32991_c), EC 3.4.11.1, 3.4.11.2, 3.4.11.23
   Cys-Gly + H2O <-> Glycine + L-Cysteine  (cytosol)
   Genes: roc:HF520_11365 or ssp:SSP1833

5. Cytosol Aminopeptidase (rxn31689_c), EC 3.4.11.1, 3.4.11.2, 3.4.11.23
   R-S-Cysteinylglycine + H2O <-> Glycine + R-S-Alanine  (cytosol)
   Genes: roc:HF520_11365 or ssp:SSP1833

6. Glutathione:L-Amino-Acid 5-Glutamyltransferase (rxn05952_c), EC 2.3.2.2
   L-Amino acid + GSH <-> (5-L-Glutamyl)-L-amino acid + Cys-Gly  (cytosol)
   Genes: ssp:SSP0352 or aaz:ADJ80_06640

7. Glutathione Reductase (Nadph) (rxn32133_c), EC 1.6.4.2, 1.8.1.7
   Oxidized glutathione + NADPH + H+ <-> 2 GSH + NADP  (cytosol)
   Genes: cer:RGRSB_0912 or suw:SATW20_00550 or llm:llmg_2331

8. GLUTATHIONE PEROXIDASE 6 (rxn33349_c), EC 1.11.1.9
   H2O2 + 2 GSH -> 2 H2O + Oxidized glutathione  (cytosol)
   Genes: ssp:SSP1455

Genes: cer:RGRSB_0912, suw:SATW20_00550, llm:llmg_2331, roc:HF520_11365, ssp:SSP1833, ssp:SSP1072, ssp:SSP0352, aaz:ADJ80_06640, ssp:SSP1455